One subsystem of Path2Models BMID000000141094, a genome-scale metabolic model of Burkholderia cepacia (strain J2315 / LMG 16656): 11 reactions and 16 genes.
The model assigns no subsystems; reactions are grouped by the KEGG pathway of their KEGG reaction, so a group may be only a fragment of its pathway. Arrows are two-way because the pipeline did not curate directions.

1. glycine oxidase, EC 1.4.3.19
   2-iminoacetate <-> glycine  (intracellular)
   Genes: BCAL0297

2. L-cysteine:[ThiI] sulfurtransferase, EC 2.8.1.7
   L-cysteine zwitterion + [Enzyme]-cysteine <-> L-alanine zwitterion + [Enzyme]-S-sulfanylcysteine  (intracellular)
   Genes: BCAL2198 or BCAM0459 or BCAM0543 or BCAM0732

3. ATP:4-amino-2-methyl-5-phosphomethylpyrimidine phosphotransferase, EC 2.7.4.7
   2-Methyl-4-amino-5-hydroxymethylpyrimidine diphosphate + ADP <-> ATP + 4-amino-2-methyl-5-phosphonatomethylpyrimidine(2-)  (intracellular)
   Genes: BCAL2112 or BCAL3145 or MetaCyc_GJI4_2150_MONOMER

4. ATP:4-amino-5-hydroxymethyl-2-methylpyrimidine 5-phosphotransferase, EC 2.7.1.49
   H(+) + ADP + 4-amino-2-methyl-5-phosphonatomethylpyrimidine(2-) <-> ATP + 4-amino-5-hydroxymethyl-2-methylpyrimidine  (intracellular)
   Genes: BCAL2112 or BCAL3145 or MetaCyc_GJI4_2150_MONOMER

5. R03472
   4-amino-5-hydroxymethyl-2-methylpyrimidine <-> 5-amino-1-(5-phosphonato-D-ribosyl)imidazol-3-ium  (intracellular)
   Genes: BCAL1104

6. 2-methyl-4-amino-5-hydroxymethylpyrimidine-diphosphate:4-methyl-5-(2-phosphoethyl)-thiazole 2-methyl-4-aminopyridine-5-methenyltransferase, EC 2.5.1.3
   H(+) + 2-Methyl-4-amino-5-hydroxymethylpyrimidine diphosphate + 4-methyl-5-(2-phosphonatooxyethyl)thiazole(2-) <-> diphosphate(3-) + thiamine(1+) monophosphate(2-)  (intracellular)
   Genes: BCAL0300 or BCAM0882 or MetaCyc_GJI4_322_MONOMER

7. ATP:thiamin-phosphate phosphotransferase, EC 2.7.4.16
   ATP + thiamine(1+) monophosphate(2-) <-> ADP + Thiamine diphosphate  (intracellular)
   Genes: BCAL3396 or MetaCyc_GJI4_3476_MONOMER

8. Thiamin diphosphate phosphohydrolase, EC 3.6.1.15
   H2O + Thiamine diphosphate <-> H(+) + thiamine(1+) monophosphate(2-) + phosphate  (intracellular)
   Genes: BCAL3396

9. 1-Deoxy-D-xylulose-5-phosphate pyruvate-lyase (carboxylating), EC 2.2.1.7
   H(+) + pyruvate + D-glyceraldehyde 3-phosphate <-> CO(2) + 1-deoxy-D-xylulose 5-phosphate(2-)  (intracellular)
   Genes: BCAM0911 or MetaCyc_GJI4_4532_MONOMER

10. ATP:4-methyl-5-(2-hydroxyethyl)-thiazole 2-phosphotransferase, EC 2.7.1.50
   H(+) + ADP + 4-methyl-5-(2-phosphonatooxyethyl)thiazole(2-) <-> ATP + 5-(2-hydroxyethyl)-4-methylthiazole  (intracellular)

11. 2-(2-carboxy-4-methylthiazol-5-yl)ethyl phosphate isomerase, EC 5.3.99.10
   2-(2-carboxy-4-methylthiazol-5-yl)ethyl phosphate <-> (R,Z)- 2-(2-carboxy-4-methylthiazol-5(2H)-ylidene)ethyl phosphate  (intracellular)

Genes: BCAL3396, MetaCyc_GJI4_3476_MONOMER, BCAL0297, BCAL2198, BCAM0459, BCAM0543, BCAM0732, BCAL1104, BCAL2112, BCAL3145, MetaCyc_GJI4_2150_MONOMER, BCAL0300, BCAM0882, MetaCyc_GJI4_322_MONOMER, BCAM0911, MetaCyc_GJI4_4532_MONOMER

Subsystem: Thiamine metabolism